One subsystem of C_beijerinckii_791 (DriesClose/Validation-PaRMMoSaHN), a genome-scale metabolic model of an organism or community that the file does not name: 10 reactions and 10 genes.

1. alpha-D-Glucose 1-phosphate 1,6-phosphomutase, EC 5.4.2.2, 2.7.5.1
   Glucose-1-phosphate <-> D-glucose-6-phosphate  (cytosol)
   Genes: HFBJIN_05355

2. D-Ribose 1,5-phosphomutase, EC 5.4.2.7, 2.7.5.6
   Ribose 1-phosphate <-> ribose-5-phosphate  (cytosol)
   Genes: HFBJIN_05355 or HFBJIN_16230

3. dTTP:alpha-D-glucose-1-phosphate thymidylyltransferase, EC 2.7.7.24
   Glucose-1-phosphate + TTP <-> PPi + dTDPglucose  (cytosol)
   Genes: HFBJIN_13580 or HFBJIN_24235

4. dTDPglucose 4,6-hydro-lyase, EC 4.2.1.46
   dTDPglucose -> H2O + dTDP-4-oxo-6-deoxy-D-glucose  (cytosol)
   Genes: HFBJIN_13460 or HFBJIN_24225

5. dTDP-4-dehydro-6-deoxy-D-glucose 3,5-epimerase, EC 5.1.3.13
   dTDP-4-oxo-6-deoxy-D-glucose <-> dTDP-4-oxo-L-rhamnose  (cytosol)
   Genes: HFBJIN_13575 or HFBJIN_24230

6. dTDP-6-deoxy-L-mannose:NADP+ 4-oxidoreductase, EC 1.1.1.133
   NADP + dTDP-rhamnose <-> H+ + NADPH + dTDP-4-oxo-L-rhamnose  (cytosol)
   Genes: HFBJIN_13465 or HFBJIN_24215

7. alpha-D-Hexose 1-phosphate 1,6-phosphomutase, EC 5.4.2.2, 2.7.5.1
   alpha-D-Hexose 1-phosphate <-> alpha-D-Hexose 6-phosphate  (cytosol)
   Genes: HFBJIN_05355

8. dTDP-6-deoxy-L-mannose:NADP+ 4-oxidoreductase, EC 1.1.1.133
   NADP + GDP-L-rhamnose <-> H+ + NADPH + GDP-4-oxo-L-rhamnose  (cytosol)
   Genes: HFBJIN_13465 or HFBJIN_24215

9. alpha-D-glucose 1,6-phosphomutase, EC 5.4.2.2, 2.7.5.1
   Glucose-1-phosphate <-> beta-D-Glucose 6-phosphate  (cytosol)
   Genes: HFBJIN_05355

10. D-Ribose 1,5-phosphomutase, EC 5.4.2.7, 2.7.5.6
   Ribose 1-phosphate <-> alpha-D-Ribose 5-phosphate  (cytosol)
   Genes: HFBJIN_05355 or HFBJIN_16230

Subsystem: dTDP-L-rhamnose biosynthesis